Organism: Saccharomyces cerevisiae S288C
Source: YMDB

## Reactions of these enzymes among the pathway's metabolites
1. PE(14:1(11Z)/16:0) + S-Adenosylmethionine => PE-NMe(14:1(11Z)/16:0) + Hydrogen Ion + S-Adenosylhomocysteine; enzyme: Phosphatidylethanolamine N-methyltransferase (PEM1)
2. PE-NMe(14:1(11Z)/16:0) + S-Adenosylmethionine => PE-NMe2(14:1(11Z)/16:0) + S-Adenosylhomocysteine + Hydrogen Ion; enzyme: Methylene-fatty-acyl-phospholipid synthase (OPI3)
3. PE-NMe2(14:1(11Z)/16:0) + S-Adenosylmethionine => S-Adenosylhomocysteine + Hydrogen Ion + PC(14:1(11Z)/16:0); enzyme: Methylene-fatty-acyl-phospholipid synthase (OPI3)
4. PE-NMe(14:1(11Z)/16:0) + S-Adenosyl-L-methionine => PE-NMe2(14:1(11Z)/16:0) + S-Adenosylhomocysteine + hydron; enzyme: Methylene-fatty-acyl-phospholipid synthase (OPI3)

## Proteins
Phosphatidylethanolamine N-methyltransferase (PEM1, YGR157W, P05374); Methylene-fatty-acyl-phospholipid synthase (OPI3, YJR073C, P05375)

## Metabolites
S-Adenosylhomocysteine; S-Adenosylmethionine; S-Adenosyl-L-methionine; hydron; PA(16:0/16:1(9Z)); PC(14:1(11Z)/16:0); PE-NMe2(14:1(11Z)/16:0); PE-NMe(14:1(11Z)/16:0); PE(14:1(11Z)/16:0)

Pathway: Phosphatidylcholine biosynthesis PC(14:1(11Z)/16:0) (PW002834)